One subsystem of Lactobacillus kefiranofaciens subsp. kefirgranum DSM 10550 = JCM 8572 (Tjmoutinho/Lactobacillus), a genome-scale metabolic model of Lactobacillus kefiranofaciens subsp. kefirgranum DSM 10550 = JCM 8572: 4 reactions and 6 genes.
The model file names no subsystems; reactions are grouped by the subsystem or pathway that their identifiers have in BiGG, VMH, KEGG or MetaCyc, so a group may be only a fragment of its pathway.

1. Palmitoyl-CoA:retinol O-acyltransferase, EC 2.3.1.76
   Palmitoyl-CoA + Retinol <-> CoA + Retinol palmitate  (cytosol)
   Genes: 1423828_._3_._peg_._386

2. Acyl-CoA:retinol O-acyltransferase, EC 2.3.1.76
   Retinol + Acyl-CoA <-> CoA + H+ + Retinyl ester  (cytosol)
   Genes: 1423828_._3_._peg_._386

3. Retinol:NAD+ oxidoreductase, EC 1.1.1.1, 1.1.1.105
   NAD + Retinol <-> NADH + H+ + Retinal  (cytosol)
   Genes: 1423828_._3_._peg_._1949 or 1423828_._3_._peg_._2289 or 1423828_._3_._peg_._2290 or 1423828_._3_._peg_._2291 or 1423828_._3_._peg_._2535

4. Palmitoyl-CoA:retinol O-acyltransferase, EC 2.3.1.76
   Palmitoyl-CoA + 11-cis-Retinol <-> CoA + 11-cis-Retinyl palmitate  (cytosol)
   Genes: 1423828_._3_._peg_._386

Subsystem: Retinol metabolism